# Arginine biosynthesis - Pseudomonas putida S16
KEGG pathway ppt00220
Organism: Pseudomonas putida S16 (Prokaryotes > Bacteria > other Gammaproteobacteria > Pseudomonas)
Derived from the reference map by orthology, which does not show that the pathway is active here.
Class: Metabolism > Amino acid metabolism

## Ornithine biosynthesis, glutamate => ornithine (module M00028, complete in this genome)
(1) L-Glutamate => N-Acetyl-L-glutamate. Acetyl-CoA + L-Glutamate <=> CoA + N-Acetyl-L-glutamate (R00259, EC 2.3.1.1). Catalysed by glutamate N-acetyltransferase / amino-acid N-acetyltransferase: PPS_4347; amino-acid N-acetyltransferase: PPS_5038.
(2) N-Acetyl-L-glutamate => N-Acetyl-L-glutamate 5-phosphate. ATP + N-Acetyl-L-glutamate <=> ADP + N-Acetyl-L-glutamate 5-phosphate (R02649, EC 2.7.2.8). Catalysed by acetylglutamate kinase: PPS_5139.
(3) N-Acetyl-L-glutamate 5-phosphate => N-Acetyl-L-glutamate 5-semialdehyde. N-Acetyl-L-glutamate 5-semialdehyde + Orthophosphate + NADP+ <=> N-Acetyl-L-glutamate 5-phosphate + NADPH + H+ (R03443, EC 1.2.1.38). Catalysed by N-acetyl-gamma-glutamyl-phosphate reductase: PPS_0428, PPS_3126.
(4) N-Acetyl-L-glutamate 5-semialdehyde => N-Acetylornithine. N-Acetylornithine + 2-Oxoglutarate <=> N-Acetyl-L-glutamate 5-semialdehyde + L-Glutamate (R02283, EC 2.6.1.11). Catalysed by acetylornithine/N-succinyldiaminopimelate aminotransferase: PPS_0368.
(5) N-Acetylornithine => L-Ornithine. N-Acetylornithine + H2O <=> Acetate + L-Ornithine (R00669, EC 3.5.1.16). Catalysed by acetylornithine deacetylase: PPS_3066, PPS_5039. Alternatively: N-Acetylornithine + L-Glutamate <=> L-Ornithine + N-Acetyl-L-glutamate (R02282, EC 2.3.1.35). Catalysed by glutamate N-acetyltransferase / amino-acid N-acetyltransferase: PPS_4347.

## Arginine biosynthesis, ornithine => arginine (module M00844, complete in this genome)
(1) Carbamoyl phosphate + L-Ornithine => L-Citrulline. Carbamoyl phosphate + L-Ornithine <=> Orthophosphate + L-Citrulline (R01398, EC 2.1.3.3). Catalysed by ornithine carbamoyltransferase: PPS_1027, PPS_4176.
(2) L-Citrulline + L-Aspartate => N-(L-Arginino)succinate. ATP + L-Citrulline + L-Aspartate <=> AMP + Diphosphate + N-(L-Arginino)succinate (R01954, EC 6.3.4.5). Catalysed by argininosuccinate synthase: PPS_4167.
(3) N-(L-Arginino)succinate => L-Arginine + Fumarate. N-(L-Arginino)succinate <=> Fumarate + L-Arginine (R01086, EC 4.3.2.1). Catalysed by argininosuccinate lyase: PPS_0158.

## Ornithine-ammonia cycle (module M00978, partly present)
(1) Ammonia => L-Glutamine. ATP + L-Glutamate + Ammonia <=> ADP + Orthophosphate + L-Glutamine (R00253, EC 6.3.1.2). Catalysed by glutamine synthetase: PPS_2194, PPS_2779, PPS_3155, PPS_3893, PPS_4893, PPS_5036, PPS_5037, PPS_5148.
(2) L-Glutamine => Carbamoyl phosphate. 2 ATP + L-Glutamine + HCO3- + H2O <=> 2 ADP + Orthophosphate + L-Glutamate + Carbamoyl phosphate (R00575, EC 6.3.5.5). Catalysed by carbamoyl-phosphate synthase large subunit: PPS_4569; carbamoyl-phosphate synthase small subunit: PPS_4570.
(3) Carbamoyl phosphate => L-Citrulline. Reaction R01398 (PPS_1027, PPS_4176), as in step 1 of module M00844.
(4) L-Citrulline => N-(L-Arginino)succinate. Reaction R01954 (PPS_4167), as in step 2 of module M00844.
(5) N-(L-Arginino)succinate => L-Arginine. Reaction R01086 (PPS_0158), as in step 3 of module M00844.
(6) L-Arginine => CO2 + Ammonia. Reaction R13308. No gene is listed for this step.

## Further reactions
  N-Acetyl-L-citrulline => L-Citrulline. N-Acetyl-L-citrulline + H2O <=> Acetate + L-Citrulline (R09107, EC 3.5.1.16). Catalysed by acetylornithine deacetylase: PPS_3066, PPS_5039.
  L-Glutamate <=> Ammonia. L-Glutamate + NAD+ + H2O <=> 2-Oxoglutarate + Ammonia + NADH + H+ (R00243, EC 1.4.1.2). Catalysed by glutamate dehydrogenase: PPS_1644.
  Ammonia <=> Carbamoyl phosphate. ATP + Ammonia + HCO3- <=> ADP + Carbamoyl phosphate + H2O (R00150, EC 2.7.2.2). Catalysed by carbamate kinase: PPS_1026.
  L-Glutamate <=> Ammonia. L-Glutamate + NADP+ + H2O <=> 2-Oxoglutarate + Ammonia + NADPH + H+ (R00248, EC 1.4.1.4). Catalysed by glutamate dehydrogenase (NADP+): PPS_0672.
  L-Arginine <=> L-Citrulline. L-Arginine + H2O <=> L-Citrulline + Ammonia (R00552, EC 3.5.3.6). Catalysed by arginine deiminase: PPS_1028.
  L-Glutamine => Ammonia. L-Glutamine + H2O <=> L-Glutamate + Ammonia (R00256, EC 3.5.1.2, 3.5.1.38, 6.3.5.5). Catalysed by glutaminase: PPS_2043; carbamoyl-phosphate synthase large subunit: PPS_4569; carbamoyl-phosphate synthase small subunit: PPS_4570; glutamin-(asparagin-)ase: PPS_2020.
  Urea => Ammonia + HCO3-. Urea + 2 H2O <=> HCO3- + 2 Ammonia (R13420, EC 3.5.1.5). Catalysed by urease subunit alpha: PPS_2512; urease subunit beta: PPS_2511; urease subunit gamma: PPS_2510.
  2-Oxoglutarate => L-Glutamate. L-Alanine + 2-Oxoglutarate <=> Pyruvate + L-Glutamate (R00258, EC 2.6.1.2). Catalysed by alanine-synthesizing transaminase: PPS_1509.

## Compounds on the reference map, across all species
CO2; Ammonia; L-Glutamate; 2-Oxoglutarate; L-Aspartate; L-Arginine; L-Glutamine; L-Ornithine; Urea; Fumarate; Carbamoyl phosphate; HCO3-; L-Citrulline; N-Acetylornithine; N-Acetyl-L-glutamate; Urea-1-carboxylate; N-Acetyl-L-glutamate 5-semialdehyde; N-(L-Arginino)succinate; N-Acetyl-L-glutamate 5-phosphate; N-Acetyl-L-citrulline; LysW-L-glutamate; LysW-L-glutamyl 5-phosphate; LysW-L-glutamate 5-semialdehyde; LysW-L-ornithine

## Modules complete in this genome
  Ornithine biosynthesis, glutamate => ornithine (M00028)
  Arginine biosynthesis, ornithine => arginine (M00844)

## Related pathways
  Citrate cycle (TCA cycle); Pyrimidine metabolism; Alanine, aspartate and glutamate metabolism; Arginine and proline metabolism; D-Amino acid metabolism; Nitrogen metabolism
